One subsystem of bin.2 (chinnyy/Gapseq_sponge_MAGs), a genome-scale metabolic model of an organism or community that the file does not name: 17 reactions and 4 genes.

- NAD + L-Malate <-> H+ + NADH + Oxaloacetate in the cytosol. (S)-malate:NAD+ oxidoreductase (EC 1.1.1.37), encoded by contig_16_1860226_1859327.
- H2O + Acetyl-CoA + Oxaloacetate -> H+ + CoA + Citrate in the cytosol. acetyl-CoA:oxaloacetate C-acetyltransferase (thioester-hydrolysing) (EC 2.3.3.16, 2.3.3.1, 4.1.3.7), encoded by contig_16_1858117_1859226.
- Citrate <-> Isocitrate in the cytosol. citrate hydroxymutase (EC 4.2.1.3, 4.2.1.4), encoded by contig_16_1743732_1746212.
- NADP + Isocitrate -> CO2 + 2-Oxoglutarate + NADPH in the cytosol. Isocitrate:NADP+ oxidoreductase (decarboxylating) (EC 1.1.1.42), encoded by contig_16_1597260_1596040.
- NADP + Isocitrate <-> H+ + NADPH + Oxalosuccinate in the cytosol. Isocitrate:NADP+ oxidoreductase (decarboxylating) (EC 1.1.1.42), encoded by contig_16_1597260_1596040.
- H+ + Oxalosuccinate -> CO2 + 2-Oxoglutarate in the cytosol. oxalosuccinate carboxy-lyase (2-oxoglutarate-forming) (EC 1.1.1.42), encoded by contig_16_1597260_1596040.
- NADP + D-threo-Isocitric acid <-> H+ + NADPH + Oxalosuccinate in the cytosol. Isocitrate:NADP+ oxidoreductase (EC 1.1.1.42), encoded by contig_16_1597260_1596040.
- NADP + D-erythro-Isocitric acid <-> H+ + NADPH + Oxalosuccinate in the cytosol. Isocitrate:NADP+ oxidoreductase (EC 1.1.1.42), encoded by contig_16_1597260_1596040.
- Isocitrate <-> H2O + cis-Aconitate in the cytosol. isocitrate hydro-lyase (cis-aconitate-forming) (EC 4.2.1.3, 4.2.1.4), encoded by contig_16_1743732_1746212.
- Citrate <-> H2O + cis-Aconitate in the cytosol. citrate hydro-lyase (cis-aconitate-forming) (EC 4.2.1.3, 4.2.1.4), encoded by contig_16_1743732_1746212.
- D-threo-Isocitric acid <-> H2O + cis-Aconitate in the cytosol. isocitrate hydro-lyase (cis-aconitate-forming) (EC 4.2.1.3, 4.2.1.4), encoded by contig_16_1743732_1746212.
- D-erythro-Isocitric acid <-> H2O + cis-Aconitate in the cytosol. isocitrate hydro-lyase (cis-aconitate-forming) (EC 4.2.1.3, 4.2.1.4), encoded by contig_16_1743732_1746212.
- Citrate <-> D-threo-Isocitric acid in the cytosol. citrate hydroxymutase (EC 4.2.1.3, 4.2.1.4), encoded by contig_16_1743732_1746212.
- NADP + D-threo-Isocitric acid -> CO2 + 2-Oxoglutarate + NADPH in the cytosol. Isocitrate:NADP+ oxidoreductase (decarboxylating) (EC 1.1.1.42), encoded by contig_16_1597260_1596040.
- Citrate <-> D-erythro-Isocitric acid in the cytosol. citrate hydroxymutase (EC 4.2.1.3, 4.2.1.4), encoded by contig_16_1743732_1746212.
- NADP + D-erythro-Isocitric acid -> CO2 + 2-Oxoglutarate + NADPH in the cytosol. Isocitrate:NADP+ oxidoreductase (decarboxylating) (EC 1.1.1.42), encoded by contig_16_1597260_1596040.
- L-Malate <-> H2O + Fumarate in the cytosol. (S)-malate hydro-lyase (fumarate-forming) (EC 4.2.1.2), no gene assigned.

Genes: contig_16_1597260_1596040, contig_16_1860226_1859327, contig_16_1858117_1859226, contig_16_1743732_1746212

Subsystem: TCA cycle I (prokaryotic)